A KEGG organism pathway
Organism: Brucella abortus BER (Prokaryotes > Bacteria > Alphaproteobacteria > Brucella) (part 2 of 2)
Derived from the reference map by orthology, which does not show that the pathway is active here.

[Further reactions]
- Acetyl-CoA <=> Malonyl-CoA. ATP + Acetyl-CoA + HCO3- <=> ADP + Orthophosphate + Malonyl-CoA (R00742, EC 6.4.1.2). Catalysed by acetyl-CoA carboxylase, biotin carboxylase subunit: accC (DK51_558); acetyl-CoA carboxylase carboxyl transferase subunit alpha: accA (DK51_1593); acetyl-CoA carboxylase carboxyl transferase subunit beta: accD (DK51_1518); acetyl-CoA carboxylase biotin carboxyl carrier protein: accB (DK51_557).
- Acetaldehyde <=> Acetate. Acetaldehyde + NAD+ + H2O <=> Acetate + NADH + H+ (R00710, EC 1.2.1.3). Catalysed by aldehyde dehydrogenase (NAD+): DK51_2804, aldA (DK51_3129).
- Acetate <=> Acetyl-CoA. ATP + Acetate + CoA <=> AMP + Diphosphate + Acetyl-CoA (R00235, EC 6.2.1.1). Catalysed by acetyl-CoA synthetase: acs (DK51_1799), DK51_2234.
- Acetaldehyde <=> Acetate. Acetaldehyde + NADP+ + H2O <=> Acetate + NADPH + H+ (R00711, EC 1.2.1.-). Catalysed by aldehyde dehydrogenase: DK51_1252.
- Malonyl-CoA <=> Dodecanoyl-[acyl-carrier protein]. Malonyl-CoA + Acetyl-CoA <=> Dodecanoyl-[acyl-carrier protein] (R11671). Catalysed by 3-oxoacyl-[acyl-carrier protein] reductase: DK51_2584, DK51_2805, DK51_3033, fabG (DK51_981); enoyl-[acyl-carrier protein] reductase I: DK51_1016, DK51_1458; [acyl-carrier-protein] S-malonyltransferase: fabD.
- L-Aspartate <=> Oxaloacetate. L-Aspartate + 2-Oxoglutarate <=> Oxaloacetate + L-Glutamate (R00355, EC 2.6.1.1). Catalysed by aspartate aminotransferase: DK51_2.
- Oxaloacetate <=> Phosphoenolpyruvate. ATP + Oxaloacetate <=> ADP + Phosphoenolpyruvate + CO2 (R00341, EC 4.1.1.49). Catalysed by phosphoenolpyruvate carboxykinase (ATP): pckA (DK51_1532).
- Phosphoenolpyruvate + Glycerone <=> Pyruvate + Glycerone phosphate (R01012, EC 2.7.1.121). Catalysed by phosphoenolpyruvate---glycerone phosphotransferase subunit DhaK: DK51_1963, DK51_1965.
- Pyruvate <=> Phosphoenolpyruvate. ATP + Pyruvate <=> ADP + Phosphoenolpyruvate (R00200, EC 2.7.1.40). Catalysed by pyruvate kinase: pyk (DK51_1850).
- Pyruvate <=> Acetyl-CoA. Pyruvate + CoA + NAD+ <=> Acetyl-CoA + CO2 + NADH + H+ (R00209, EC 1.2.1.104). Catalysed by pyruvate dehydrogenase E1 component subunit alpha: pdhA (DK51_339); pyruvate dehydrogenase E1 component subunit beta: DK51_340; dihydrolipoyl dehydrogenase: lpdA; pyruvate dehydrogenase E2 component (dihydrolipoyllysine-residue acetyltransferase): DK51_2580, DK51_341.
- 4-Coumarate <=> 4-Hydroxystyrene. 4-Coumarate <=> 4-Hydroxystyrene + CO2 (R02952, EC 4.1.1.102). Catalysed by flavin prenyltransferase: DK51_2345.
- L-Tyrosine <=> 3-(4-Hydroxyphenyl)pyruvate. L-Tyrosine + 2-Oxoglutarate <=> 3-(4-Hydroxyphenyl)pyruvate + L-Glutamate (R00734, EC 2.6.1.1, 2.6.1.9). Catalysed by aspartate aminotransferase: DK51_2; histidinol-phosphate aminotransferase: hisC, DK51_810.
- Dimethylallyl diphosphate <=> tRNA containing 6-isopentenyladenosine. Dimethylallyl diphosphate + tRNA adenine <=> Diphosphate + tRNA containing 6-isopentenyladenosine (R01122, EC 2.5.1.75). Catalysed by tRNA dimethylallyltransferase: miaA (DK51_99).
- Dimethylallyl diphosphate <=> 1-Hydroxy-2-methyl-2-butenyl 4-diphosphate. Dimethylallyl diphosphate + 2 Oxidized ferredoxin + H2O <=> 1-Hydroxy-2-methyl-2-butenyl 4-diphosphate + 2 Reduced ferredoxin + 2 H+ (R08210, EC 1.17.7.4). Catalysed by 4-hydroxy-3-methylbut-2-en-1-yl diphosphate reductase: ispH.
- Menaquinone <=> Menaquinol. Menaquinone + H+ + NADH <=> Menaquinol + NAD+ (R02964, EC 1.6.5.2). Catalysed by NAD(P)H dehydrogenase (quinone): wrbA (DK51_422).
- Isochorismate <=> (2S,3S)-2,3-Dihydro-2,3-dihydroxybenzoate. Isochorismate + H2O <=> (2S,3S)-2,3-Dihydro-2,3-dihydroxybenzoate + Pyruvate (R03037, EC 3.3.2.1). Catalysed by bifunctional isochorismate lyase / aryl carrier protein: entB (DK51_2601).
- (2S,3S)-2,3-Dihydro-2,3-dihydroxybenzoate <=> 2,3-Dihydroxybenzoate. (2S,3S)-2,3-Dihydro-2,3-dihydroxybenzoate + NAD+ <=> 2,3-Dihydroxybenzoate + NADH + H+ (R01505, EC 1.3.1.28). Catalysed by 2,3-dihydro-2,3-dihydroxybenzoate dehydrogenase: DK51_2602.
- 2,3-Dihydroxybenzoate <=> Enterochelin. 6 ATP + 3 2,3-Dihydroxybenzoate + 3 L-Serine <=> Enterochelin + 6 AMP + 6 Diphosphate (R07644, EC 6.3.2.14). Catalysed by bifunctional isochorismate lyase / aryl carrier protein: entB; enterobactin synthetase component D / holo-[acyl-carrier protein] synthase: DK51_2604; 2,3-dihydroxybenzoate---[aryl-carrier protein] ligase: DK51_2600; L-serine---[L-seryl-carrier protein] ligase: DK51_2598.
- Phylloquinol <=> Phylloquinone. Phylloquinone + NADH + H+ <=> Phylloquinol + NAD+ (R03816, EC 1.6.5.2). Catalysed by NAD(P)H dehydrogenase (quinone): wrbA.
- 2-Oxoglutarate <=> Succinyl-CoA. 2-Oxoglutarate + CoA + NAD+ <=> Succinyl-CoA + CO2 + NADH + H+ (R08549, EC 1.2.1.105). Catalysed by 2-oxoglutarate dehydrogenase E1 component: sucA (DK51_1692); dihydrolipoyl dehydrogenase: lpdA; 2-oxoglutarate dehydrogenase E2 component (dihydrolipoamide succinyltransferase): sucB (DK51_1693).
- L-Glutamate <=> 2-Oxoglutarate. 2 L-Glutamate + NADP+ <=> L-Glutamine + 2-Oxoglutarate + NADPH + H+ (R00114, EC 1.4.1.13). Catalysed by glutamate synthase (NADPH) large chain: DK51_2564; glutamate synthase (NADPH) small chain: gltD (DK51_2563).
- L-Glutamate <=> L-Glutamyl 5-phosphate. ATP + L-Glutamate <=> ADP + L-Glutamyl 5-phosphate (R00239, EC 2.7.2.11). Catalysed by glutamate 5-kinase: proB (DK51_1768).
- L-Glutamate <=> N-Acetyl-L-glutamate. Acetyl-CoA + L-Glutamate <=> CoA + N-Acetyl-L-glutamate (R00259, EC 2.3.1.1). Catalysed by glutamate N-acetyltransferase / amino-acid N-acetyltransferase: argJ (DK51_1677).
- N-Acetyl-L-glutamate <=> N-Acetyl-L-glutamate 5-phosphate. ATP + N-Acetyl-L-glutamate <=> ADP + N-Acetyl-L-glutamate 5-phosphate (R02649, EC 2.7.2.8). Catalysed by acetylglutamate kinase: argB (DK51_2794).
- Uroporphyrinogen I <=> Coproporphyrinogen I. Uroporphyrinogen I <=> Coproporphyrinogen I + 4 CO2 (R04972, EC 4.1.1.37). Catalysed by uroporphyrinogen decarboxylase: hemE.
- Heme <=> Heme O. Heme + H2O + trans,trans-Farnesyl diphosphate <=> Heme O + Diphosphate (R07411, EC 2.5.1.141). Catalysed by heme o synthase: cyoE (DK51_971).
- Heme O <=> Heme A. Heme O + H2O + 2 Acceptor <=> Heme A + 2 Reduced acceptor (R07412, EC 1.17.99.9). Catalysed by heme a synthase: DK51_670.
- 3-Phospho-D-glycerate <=> 3-Phospho-D-glyceroyl phosphate. ATP + 3-Phospho-D-glycerate <=> ADP + 3-Phospho-D-glyceroyl phosphate (R01512, EC 2.7.2.3). Catalysed by phosphoglycerate kinase: DK51_1869.
- 3-Phospho-D-glycerate <=> 3-Phosphonooxypyruvate. 3-Phospho-D-glycerate + NAD+ <=> 3-Phosphonooxypyruvate + NADH + H+ (R01513, EC 1.1.1.95). Catalysed by D-3-phosphoglycerate dehydrogenase / 2-oxoglutarate reductase: serA (DK51_1908), DK51_2231.
- L-Serine <=> Pyruvate. L-Serine <=> Pyruvate + Ammonia (R00220, EC 4.3.1.17, 4.3.1.19). Catalysed by L-serine dehydratase: DK51_297; threonine dehydratase: ilvA (DK51_420).
- L-Serine <=> O-Phospho-L-serine. O-Phospho-L-serine + H2O <=> L-Serine + Orthophosphate (R00582, EC 3.1.3.3). Catalysed by phosphoserine phosphatase: serB (DK51_98).
- O-Phospho-L-serine <=> 3-Phosphonooxypyruvate. O-Phospho-L-serine + 2-Oxoglutarate <=> 3-Phosphonooxypyruvate + L-Glutamate (R04173, EC 2.6.1.52). Catalysed by phosphoserine aminotransferase: DK51_1907.
- L-Cystathionine <=> L-Homocysteine. L-Cystathionine + H2O <=> L-Homocysteine + Ammonia + Pyruvate (R01286, EC 4.4.1.13). Catalysed by cysteine-S-conjugate beta-lyase: metC (DK51_713).
- L-Homocysteine <=> L-Methionine. 5-Methyltetrahydrofolate + L-Homocysteine <=> Tetrahydrofolate + L-Methionine (R00946, EC 2.1.1.13). Catalysed by 5-methyltetrahydrofolate--homocysteine methyltransferase: metH (DK51_1264).
- 2-(2'-Methylthio)ethylmalic acid <=> 3-(2'-Methylthio)ethylmalic acid (R08620, EC 4.2.1.170). Catalysed by 3-isopropylmalate/(R)-2-methylmalate dehydratase large subunit: leuC.
- 2-Oxo-5-methylthiopentanoic acid <=> Homomethionine. 2-Oxo-5-methylthiopentanoic acid + L-Amino acid <=> Homomethionine + 2-Oxo acid (R08622, EC 2.6.1.-). Catalysed by branched-chain amino acid aminotransferase: DK51_3133.
- D-Glycerate <=> 2-Phospho-D-glycerate. D-Glycerate + ATP <=> 2-Phospho-D-glycerate + ADP (R08572, EC 2.7.1.165). Catalysed by glycerate 2-kinase: DK51_1073.
- 2-Phospho-D-glycerate <=> Phosphoenolpyruvate. 2-Phospho-D-glycerate <=> Phosphoenolpyruvate + H2O (R00658, EC 4.2.1.11). Catalysed by enolase 1/2/3: eno (DK51_336).
- 2-Phospho-D-glycerate <=> 3-Phospho-D-glycerate (R01518, EC 5.4.2.11). Catalysed by 2,3-bisphosphoglycerate-dependent phosphoglycerate mutase: gpm1 (DK51_2771).
- Ammonia <=> L-Glutamine. L-Glutamine + H2O <=> L-Glutamate + Ammonia (R00256, EC 3.5.1.2, 6.3.5.5). Catalysed by glutaminase: glsA (DK51_2303); carbamoyl-phosphate synthase large subunit: carB; carbamoyl-phosphate synthase small subunit: carA; phosphoribosylformylglycinamidine synthase subunit PurQ / glutaminase: purQ (DK51_620).
- L-Proline <=> (S)-1-Pyrroline-5-carboxylate. L-Proline + NAD+ <=> (S)-1-Pyrroline-5-carboxylate + NADH + H+ (R01248, EC 1.5.1.2). Catalysed by pyrroline-5-carboxylate reductase: proC (DK51_3028).
- L-Proline <=> (S)-1-Pyrroline-5-carboxylate. L-Proline + NADP+ <=> (S)-1-Pyrroline-5-carboxylate + NADPH + H+ (R01251, EC 1.5.1.2). Catalysed by pyrroline-5-carboxylate reductase: proC.
- L-Proline <=> (S)-1-Pyrroline-5-carboxylate. L-Proline + Quinone <=> (S)-1-Pyrroline-5-carboxylate + Hydroquinone (R01253, EC 1.5.5.2). Catalysed by RHH-type transcriptional regulator, proline utilization regulon repressor / proline dehydrogenase / delta 1-pyrroline-5-carboxylate dehydrogenase: DK51_3084.
- Links D-Glyceraldehyde and D-Glycerate. D-Glyceraldehyde + NAD+ + H2O <=> D-Glycerate + NADH + H+ (R01752, EC 1.2.1.3). Catalysed by aldehyde dehydrogenase (NAD+): DK51_2804, aldA.
- CDP-diacylglycerol <=> Phosphatidylserine. CDP-diacylglycerol + L-Serine <=> CMP + Phosphatidylserine (R01800, EC 2.7.8.8). Catalysed by CDP-diacylglycerol---serine O-phosphatidyltransferase: pssA (DK51_993).
- Phosphatidylserine <=> Phosphatidylethanolamine. Phosphatidylserine <=> Phosphatidylethanolamine + CO2 (R02055, EC 4.1.1.65). Catalysed by phosphatidylserine decarboxylase: DK51_994.
- Phosphatidate <=> CDP-diacylglycerol. CTP + Phosphatidate <=> Diphosphate + CDP-diacylglycerol (R01799, EC 2.7.7.41). Catalysed by phosphatidate cytidylyltransferase: DK51_314.
- CDP-diacylglycerol <=> Phosphatidylcholine. CDP-diacylglycerol + Choline <=> CMP + Phosphatidylcholine (R05794, EC 2.7.8.24). Catalysed by phosphatidylcholine synthase: pcs (DK51_2123).
- Phosphatidate <=> 1-Acyl-sn-glycerol 3-phosphate. Phosphatidate + CoA <=> 1-Acyl-sn-glycerol 3-phosphate + Acyl-CoA (R02241, EC 2.3.1.51). Catalysed by 1-acyl-sn-glycerol-3-phosphate acyltransferase: DK51_1627.
- 1,2-Diacyl-sn-glycerol <=> Phosphatidate. ATP + 1,2-Diacyl-sn-glycerol <=> ADP + Phosphatidate (R02240, EC 2.7.1.107). Catalysed by diacylglycerol kinase (ATP): DK51_456.
- Phosphatidylethanolamine <=> Phosphatidyl-N-methylethanolamine. S-Adenosyl-L-methionine + Phosphatidylethanolamine <=> S-Adenosyl-L-homocysteine + Phosphatidyl-N-methylethanolamine (R02056, EC 2.1.1.17). Catalysed by phosphatidylethanolamine/phosphatidyl-N-methylethanolamine N-methyltransferase: DK51_1498.
- Phosphatidyl-N-methylethanolamine <=> Phosphatidyl-N-dimethylethanolamine. S-Adenosyl-L-methionine + Phosphatidyl-N-methylethanolamine <=> S-Adenosyl-L-homocysteine + Phosphatidyl-N-dimethylethanolamine (R03424, EC 2.1.1.71). Catalysed by phosphatidylethanolamine/phosphatidyl-N-methylethanolamine N-methyltransferase: DK51_1498.
- Phosphatidyl-N-dimethylethanolamine <=> Phosphatidylcholine. S-Adenosyl-L-methionine + Phosphatidyl-N-dimethylethanolamine <=> S-Adenosyl-L-homocysteine + Phosphatidylcholine (R01320, EC 2.1.1.71). Catalysed by phosphatidylethanolamine/phosphatidyl-N-methylethanolamine N-methyltransferase: DK51_1498.
- ADP <=> ATP. ATP + NDP <=> ADP + Nucleoside triphosphate (R00331, EC 2.7.4.6). Catalysed by nucleoside-diphosphate kinase: DK51_757.
- L-Glutamate 5-semialdehyde <=> L-Glutamyl 5-phosphate. L-Glutamate 5-semialdehyde + Orthophosphate + NADP+ <=> L-Glutamyl 5-phosphate + NADPH + H+ (R03313, EC 1.2.1.41). Catalysed by glutamate-5-semialdehyde dehydrogenase: proA (DK51_1769).
- N-Acetyl-L-glutamate 5-semialdehyde <=> N-Acetyl-L-glutamate 5-phosphate. N-Acetyl-L-glutamate 5-semialdehyde + Orthophosphate + NADP+ <=> N-Acetyl-L-glutamate 5-phosphate + NADPH + H+ (R03443, EC 1.2.1.38). Catalysed by N-acetyl-gamma-glutamyl-phosphate reductase: argC (DK51_669).
- L-Ornithine <=> Putrescine. L-Ornithine <=> Putrescine + CO2 (R00670, EC 4.1.1.17). Catalysed by ornithine decarboxylase: DK51_2521.
- L-Ornithine <=> L-Proline. L-Ornithine <=> L-Proline + Ammonia (R00671, EC 4.3.1.12). Catalysed by ornithine cyclodeaminase: DK51_2918.
- sn-Glycerol 3-phosphate <=> Glycerone phosphate. sn-Glycerol 3-phosphate + NAD+ <=> Glycerone phosphate + NADH + H+ (R00842, EC 1.1.1.94). Catalysed by glycerol-3-phosphate dehydrogenase (NAD(P)+): DK51_1725.
- sn-Glycerol 3-phosphate <=> Glycerone phosphate. sn-Glycerol 3-phosphate + NADP+ <=> Glycerone phosphate + NADPH + H+ (R00844, EC 1.1.1.94). Catalysed by glycerol-3-phosphate dehydrogenase (NAD(P)+): DK51_1725.
- sn-Glycerol 3-phosphate <=> Glycerone phosphate. sn-Glycerol 3-phosphate + FAD <=> Glycerone phosphate + FADH2 (R00848, EC 1.1.5.3). Catalysed by glycerol-3-phosphate dehydrogenase: DK51_1254.
- sn-Glycerol 3-phosphate <=> 1-Acyl-sn-glycerol 3-phosphate. Acyl phosphate + sn-Glycerol 3-phosphate <=> 1-Acyl-sn-glycerol 3-phosphate + Orthophosphate (R12241, EC 2.3.1.275). Catalysed by acyl phosphate:glycerol-3-phosphate acyltransferase: plsY (DK51_2094).
- D-Ribulose 5-phosphate <=> D-Xylulose 5-phosphate (R01529, EC 5.1.3.1). Catalysed by ribulose-phosphate 3-epimerase: rpe (DK51_612).
- 2-Polyprenyl-6-methoxy-1,4-benzoquinone <=> 2-Polyprenyl-3-methyl-6-methoxy-1,4-benzoquinone. 2-Polyprenyl-6-methoxy-1,4-benzoquinone + S-Adenosyl-L-methionine <=> 2-Polyprenyl-3-methyl-6-methoxy-1,4-benzoquinone + S-Adenosyl-L-homocysteine (R08774). Catalysed by demethylmenaquinone methyltransferase / 2-methoxy-6-polyprenyl-1,4-benzoquinol methylase: DK51_2757.
- D-Fructose 1,6-bisphosphate <=> Glycerone phosphate + D-Glyceraldehyde 3-phosphate (R01068, EC 4.1.2.13). Catalysed by fructose-bisphosphate aldolase, class II: fba (DK51_2944).
- D-Glyceraldehyde 3-phosphate <=> Glycerone phosphate (R01015, EC 5.3.1.1). Catalysed by triosephosphate isomerase (TIM): tpiA (DK51_331).
- D-Glyceraldehyde 3-phosphate <=> 3-Phospho-D-glyceroyl phosphate. D-Glyceraldehyde 3-phosphate + Orthophosphate + NAD+ <=> 3-Phospho-D-glyceroyl phosphate + NADH + H+ (R01061, EC 1.2.1.12). Catalysed by glyceraldehyde 3-phosphate dehydrogenase (phosphorylating): gap (DK51_1870).
- D-Glyceraldehyde 3-phosphate + D-Fructose 6-phosphate <=> D-Erythrose 4-phosphate + D-Xylulose 5-phosphate. D-Fructose 6-phosphate + D-Glyceraldehyde 3-phosphate <=> D-Erythrose 4-phosphate + D-Xylulose 5-phosphate (R01067, EC 2.2.1.1). Catalysed by transketolase: tkt (DK51_1871).
- D-Glyceraldehyde 3-phosphate + Sedoheptulose 7-phosphate <=> D-Xylulose 5-phosphate + D-Ribose 5-phosphate. Sedoheptulose 7-phosphate + D-Glyceraldehyde 3-phosphate <=> D-Ribose 5-phosphate + D-Xylulose 5-phosphate (R01641, EC 2.2.1.1). Catalysed by transketolase: tkt.
- D-Ribose 5-phosphate <=> 5-Phospho-alpha-D-ribose 1-diphosphate. ATP + D-Ribose 5-phosphate <=> AMP + 5-Phospho-alpha-D-ribose 1-diphosphate (R01049, EC 2.7.6.1). Catalysed by ribose-phosphate pyrophosphokinase: prs (DK51_2052).
- D-Ribose 5-phosphate <=> D-Ribulose 5-phosphate (R01056, EC 5.3.1.6). Catalysed by ribose 5-phosphate isomerase A: rpiA (DK51_460).
- D-Glyceraldehyde 3-phosphate + Sedoheptulose 7-phosphate <=> D-Erythrose 4-phosphate + D-Fructose 6-phosphate. Sedoheptulose 7-phosphate + D-Glyceraldehyde 3-phosphate <=> D-Erythrose 4-phosphate + D-Fructose 6-phosphate (R08575, EC 2.2.1.2). Catalysed by transaldolase: fsa (DK51_1805).
- D-Fructose 6-phosphate <=> D-Fructose 1,6-bisphosphate. D-Fructose 1,6-bisphosphate + H2O <=> D-Fructose 6-phosphate + Orthophosphate (R00762, EC 3.1.3.11). Catalysed by fructose-1,6-bisphosphatase I: DK51_2943; fructose-1,6-bisphosphatase II / sedoheptulose-1,7-bisphosphatase: glpX (DK51_207).
- 2-Oxoadipate <=> Glutaryl-CoA. 2-Oxoadipate + CoA + NAD+ <=> Glutaryl-CoA + CO2 + NADH + H+ (R01933, EC 1.2.1.-). Catalysed by dihydrolipoyl dehydrogenase: lpdA; 2-oxoglutarate dehydrogenase E2 component (dihydrolipoamide succinyltransferase): sucB.
- Glutaryl-CoA <=> Crotonoyl-CoA. Glutaryl-CoA + Electron-transferring flavoprotein <=> Crotonoyl-CoA + Reduced electron-transferring flavoprotein + CO2 (R02488, EC 1.3.8.6). Catalysed by glutaryl-CoA dehydrogenase: DK51_382.
- Indole <=> L-Tryptophan. L-Serine + Indole <=> L-Tryptophan + H2O (R00674, EC 4.2.1.20). Catalysed by tryptophan synthase alpha chain: trpA; tryptophan synthase beta chain: trpB.
- L-Arginine <=> Urea + L-Ornithine. L-Arginine + H2O <=> L-Ornithine + Urea (R00551, EC 3.5.3.1). Catalysed by arginase: rocF (DK51_2917).
- Agmatine <=> Putrescine. Agmatine + H2O <=> Putrescine + Urea (R01157, EC 3.5.3.11). Catalysed by agmatinase: DK51_1663, speB (DK51_668).
- Propanoyl-CoA <=> (S)-Methylmalonyl-CoA. ATP + Propanoyl-CoA + HCO3- <=> ADP + Orthophosphate + (S)-Methylmalonyl-CoA (R01859, EC 6.4.1.3). Catalysed by propionyl-CoA carboxylase alpha subunit: pccA (DK51_285); propionyl-CoA carboxylase beta subunit: pccB (DK51_286).
- Prephenate <=> 3-(4-Hydroxyphenyl)pyruvate. Prephenate + NAD+ <=> 3-(4-Hydroxyphenyl)pyruvate + CO2 + NADH + H+ (R01728, EC 1.3.1.12). Catalysed by cyclohexadieny/prephenate dehydrogenase: DK51_1632.
- Isocitrate <=> Oxalosuccinate. Isocitrate + NADP+ <=> Oxalosuccinate + NADPH + H+ (R01899, EC 1.1.1.42). Catalysed by isocitrate dehydrogenase: DK51_276.
- Oxalosuccinate <=> 2-Oxoglutarate. Oxalosuccinate <=> 2-Oxoglutarate + CO2 (R00268, EC 1.1.1.42). Catalysed by isocitrate dehydrogenase: DK51_276.
- (S)-Malate <=> Fumarate. (S)-Malate <=> Fumarate + H2O (R01082, EC 4.2.1.2). Catalysed by fumarate hydratase, class I: DK51_510; fumarate hydratase, class II: fumC (DK51_2439).
- D-Glucose 1-phosphate <=> alpha-D-Glucose 6-phosphate (R00959, EC 5.4.2.2). Catalysed by phosphoglucomutase: pgm (DK51_1391).
- alpha-D-Glucose 6-phosphate <=> beta-D-Glucose 6-phosphate (R02739, EC 5.3.1.9). Catalysed by glucose-6-phosphate isomerase: DK51_1139.
- beta-D-Glucose 6-phosphate <=> D-Glucono-1,5-lactone 6-phosphate. beta-D-Glucose 6-phosphate + NADP+ <=> D-Glucono-1,5-lactone 6-phosphate + NADPH + H+ (R02736, EC 1.1.1.363, 1.1.1.49). Catalysed by glucose-6-phosphate 1-dehydrogenase: zwf (DK51_3032).
- D-Glucono-1,5-lactone 6-phosphate <=> 6-Phospho-D-gluconate. D-Glucono-1,5-lactone 6-phosphate + H2O <=> 6-Phospho-D-gluconate (R02035, EC 3.1.1.31). Catalysed by 6-phosphogluconolactonase: pgl (DK51_3031).
- 6-Phospho-D-gluconate <=> D-Ribulose 5-phosphate. 6-Phospho-D-gluconate + NADP+ <=> D-Ribulose 5-phosphate + CO2 + NADPH + H+ (R01528, EC 1.1.1.44). Catalysed by 6-phosphogluconate dehydrogenase: gnd (DK51_2512).
- 6-Phospho-D-gluconate <=> D-Ribulose 5-phosphate. 6-Phospho-D-gluconate + NAD+ <=> D-Ribulose 5-phosphate + CO2 + NADH + H+ (R10221, EC 1.1.1.343). Catalysed by 6-phosphogluconate dehydrogenase: gnd.
- beta-D-Glucose 6-phosphate <=> D-Glucono-1,5-lactone 6-phosphate. beta-D-Glucose 6-phosphate + NAD+ <=> D-Glucono-1,5-lactone 6-phosphate + NADH + H+ (R10907, EC 1.1.1.363). Catalysed by glucose-6-phosphate 1-dehydrogenase: zwf.
- alpha-D-Glucose 6-phosphate <=> beta-D-Fructose 6-phosphate (R02740, EC 5.3.1.9). Catalysed by glucose-6-phosphate isomerase: DK51_1139.
- alpha-D-Glucose 6-phosphate <=> D-Fructose 6-phosphate (R13199, EC 5.3.1.9). Catalysed by glucose-6-phosphate isomerase: DK51_1139.
- D-Glucose 1-phosphate <=> D-Glucose 6-phosphate (R08639, EC 5.4.2.2). Catalysed by phosphoglucomutase: pgm.
- D-Glucose 6-phosphate <=> D-Glucose. ATP + D-Glucose <=> ADP + D-Glucose 6-phosphate (R00299, EC 2.7.1.2). Catalysed by glucokinase: glk (DK51_2774).
- D-Glucose 6-phosphate <=> D-Fructose 6-phosphate (R00771, EC 5.3.1.9). Catalysed by glucose-6-phosphate isomerase: DK51_1139.
- 1D-myo-Inositol 3-phosphate <=> myo-Inositol. 1D-myo-Inositol 3-phosphate + H2O <=> myo-Inositol + Orthophosphate (R01187, EC 3.1.3.25). Catalysed by myo-inositol-1(or 4)-monophosphatase: suhB (DK51_1885), DK51_2421, DK51_3088.
- myo-Inositol <=> 2,4,6/3,5-Pentahydroxycyclohexanone. myo-Inositol + NAD+ <=> 2,4,6/3,5-Pentahydroxycyclohexanone + NADH + H+ (R01183, EC 1.1.1.18). Catalysed by myo-inositol 2-dehydrogenase / D-chiro-inositol 1-dehydrogenase: idhA (DK51_3094).
- L-Homoserine <=> O-Succinyl-L-homoserine. Succinyl-CoA + L-Homoserine <=> CoA + O-Succinyl-L-homoserine (R01777, EC 2.3.1.46). Catalysed by homoserine O-succinyltransferase/O-acetyltransferase: metA (DK51_2199).
- Succinate <=> Succinyl-CoA. ATP + Succinate + CoA <=> ADP + Orthophosphate + Succinyl-CoA (R00405, EC 6.2.1.5). Catalysed by succinyl-CoA synthetase alpha subunit: sucD (DK51_1691); succinyl-CoA synthetase beta subunit: sucC (DK51_1690).
- Succinate <=> Fumarate. Quinone + Succinate <=> Hydroquinone + Fumarate (R02164, EC 1.3.5.1). Catalysed by succinate dehydrogenase flavoprotein subunit: sdhA (DK51_1713); succinate dehydrogenase iron-sulfur subunit: DK51_1714; succinate dehydrogenase cytochrome b subunit: sdhC (DK51_1711); succinate dehydrogenase membrane anchor subunit: sdhD (DK51_1712).
- Succinate <=> Succinyl-CoA. Succinyl-CoA + Acetate <=> Acetyl-CoA + Succinate (R10343, EC 2.8.3.18). Catalysed by succinyl-CoA:acetate CoA-transferase: DK51_413.
- L-Threonine <=> Glycine. L-Threonine <=> Glycine + Acetaldehyde (R00751, EC 4.1.2.48). Catalysed by threonine aldolase: psald (DK51_2565).
- L-Threonine <=> 2-Oxobutanoate. L-Threonine <=> 2-Oxobutanoate + Ammonia (R00996, EC 4.3.1.19). Catalysed by threonine dehydratase: ilvA.
- Penicillin <=> 6-Aminopenicillanate. Penicillin + H2O <=> Carboxylate + 6-Aminopenicillanate (R02170, EC 3.5.1.11). Catalysed by penicillin G amidase: acyII (DK51_2725).
- Fe-coproporphyrin III <=> Coproporphyrin III. Fe-coproporphyrin III + 2 H+ <=> Coproporphyrin III + Fe2+ (R11329, EC 4.99.1.9). Catalysed by protoporphyrin/coproporphyrin ferrochelatase: hemH.
- Aminofructose 6-phosphate <=> Iminoerythrose 4-phosphate. Aminofructose 6-phosphate + D-Ribose 5-phosphate <=> Iminoerythrose 4-phosphate + Sedoheptulose 7-phosphate (R06590, EC 2.2.1.1). Catalysed by transketolase: tkt.
- AMP <=> ADP. ATP + AMP <=> 2 ADP (R00127, EC 2.7.4.3). Catalysed by adenylate kinase: DK51_264, DK51_728.
- IMP <=> 1-(5'-Phosphoribosyl)-5-formamido-4-imidazolecarboxamide. IMP + H2O <=> 1-(5'-Phosphoribosyl)-5-formamido-4-imidazolecarboxamide (R01127, EC 3.5.4.10). Catalysed by phosphoribosylaminoimidazolecarboxamide formyltransferase / IMP cyclohydrolase: purH (DK51_1793).
- IMP <=> Xanthosine 5'-phosphate. IMP + NAD+ + H2O <=> Xanthosine 5'-phosphate + NADH + H+ (R01130, EC 1.1.1.205). Catalysed by IMP dehydrogenase: guaB (DK51_2294).
- Xanthosine 5'-phosphate <=> Xanthine. Xanthosine 5'-phosphate + Diphosphate <=> Xanthine + 5-Phospho-alpha-D-ribose 1-diphosphate (R02142, EC 2.4.2.22, 2.4.2.8). Catalysed by hypoxanthine phosphoribosyltransferase: hpt (DK51_1636); xanthine phosphoribosyltransferase: DK51_425.
- Xanthosine 5'-phosphate <=> Xanthosine. Xanthosine 5'-phosphate + H2O <=> Xanthosine + Orthophosphate (R02719, EC 3.1.3.5). Catalysed by 5'/3'-nucleotidase: surE (DK51_578).
- L-Asparagine <=> L-Aspartate. L-Asparagine + H2O <=> L-Aspartate + Ammonia (R00485, EC 3.5.1.1). Catalysed by L-asparaginase: DK51_1658, DK51_1660.
- Sulfate <=> Adenylyl sulfate. ATP + Sulfate <=> Diphosphate + Adenylyl sulfate (R00529, EC 2.7.7.4). Catalysed by bifunctional enzyme CysN/CysC: cysC (DK51_1260); sulfate adenylyltransferase subunit 2: cysD (DK51_1261).
- Ethanol <=> Acetaldehyde. Ethanol + NAD+ <=> Acetaldehyde + NADH + H+ (R00754, EC 1.1.1.1). Catalysed by alcohol dehydrogenase: DK51_3073; S-(hydroxymethyl)glutathione dehydrogenase / alcohol dehydrogenase: DK51_1321; alcohol dehydrogenase, propanol-preferring: DK51_1251, DK51_406.
- 5-Phosphoribosylamine <=> 5-Phospho-alpha-D-ribose 1-diphosphate. 5-Phosphoribosylamine + Diphosphate + L-Glutamate <=> L-Glutamine + 5-Phospho-alpha-D-ribose 1-diphosphate + H2O (R01072, EC 2.4.2.14). Catalysed by amidophosphoribosyltransferase: purF (DK51_991).
- L-Leucine <=> 4-Methyl-2-oxopentanoate. L-Leucine + 2-Oxoglutarate <=> 4-Methyl-2-oxopentanoate + L-Glutamate (R01090, EC 2.6.1.42). Catalysed by branched-chain amino acid aminotransferase: DK51_3133.
- Butanoyl-CoA <=> Crotonoyl-CoA. Butanoyl-CoA + FAD <=> FADH2 + Crotonoyl-CoA (R01175, EC 1.3.8.1, 1.3.8.7). Catalysed by butyryl-CoA dehydrogenase: DK51_2237; acyl-CoA dehydrogenase: DK51_3012.
- alpha-D-Glucose <=> beta-D-Glucose (R01602, EC 5.1.3.3). Catalysed by aldose 1-epimerase: galm (DK51_604).
- beta-D-Glucose <=> beta-D-Glucose 6-phosphate. ATP + beta-D-Glucose <=> ADP + beta-D-Glucose 6-phosphate (R01600, EC 2.7.1.2). Catalysed by glucokinase: glk.
- Apo-[acyl-carrier protein] <=> Acyl-carrier protein. CoA + Apo-[acyl-carrier protein] <=> Adenosine 3',5'-bisphosphate + Acyl-carrier protein (R01625, EC 2.7.8.7). Catalysed by holo-[acyl-carrier protein] synthase: acpS (DK51_790); enterobactin synthetase component D / holo-[acyl-carrier protein] synthase: DK51_2604.
- alpha-D-Glucose <=> alpha-D-Glucose 6-phosphate. ATP + alpha-D-Glucose <=> ADP + alpha-D-Glucose 6-phosphate (R01786, EC 2.7.1.2). Catalysed by glucokinase: glk.
- (S)-3-Hydroxybutanoyl-CoA <=> Acetoacetyl-CoA. (S)-3-Hydroxybutanoyl-CoA + NAD+ <=> Acetoacetyl-CoA + NADH + H+ (R01975, EC 1.1.1.35). Catalysed by 3-hydroxyacyl-CoA dehydrogenase / enoyl-CoA hydratase / 3-hydroxybutyryl-CoA epimerase: DK51_3016.
- N-Acetylornithine <=> N-Acetyl-L-glutamate 5-semialdehyde. N-Acetylornithine + 2-Oxoglutarate <=> N-Acetyl-L-glutamate 5-semialdehyde + L-Glutamate (R02283, EC 2.6.1.11). Catalysed by acetylornithine/N-succinyldiaminopimelate aminotransferase: argD (DK51_1125).
- (S)-3-Hydroxybutanoyl-CoA <=> Crotonoyl-CoA. (S)-3-Hydroxybutanoyl-CoA <=> Crotonoyl-CoA + H2O (R03026, EC 4.2.1.150, 4.2.1.17). Catalysed by enoyl-CoA hydratase: DK51_1444, DK51_2410, DK51_2723; short-chain-enoyl-CoA hydratase: DK51_1578; 3-hydroxyacyl-CoA dehydrogenase / enoyl-CoA hydratase / 3-hydroxybutyryl-CoA epimerase: DK51_3016.
- (S)-2-Methylbutanoyl-CoA <=> 2-Methylbut-2-enoyl-CoA. (S)-2-Methylbutanoyl-CoA + Acceptor <=> 2-Methylbut-2-enoyl-CoA + Reduced acceptor (R03172, EC 1.3.8.1, 1.3.8.7). Catalysed by butyryl-CoA dehydrogenase: DK51_2237; acyl-CoA dehydrogenase: DK51_3012.
- Links (S)-2-Methylbutanoyl-CoA and CoA. (S)-2-Methylbutanoyl-CoA + Enzyme N6-(dihydrolipoyl)lysine <=> CoA + [Dihydrolipoyllysine-residue (2-methylpropanoyl)transferase] S-(2-methylbutanoyl)dihydrolipoyllysine (R03174, EC 2.3.1.168). Catalysed by 2-oxoisovalerate dehydrogenase E2 component (dihydrolipoyl transacylase): bkdB (DK51_2166).
- 5-Phosphoribosylamine <=> 5'-Phosphoribosylglycinamide. ATP + 5-Phosphoribosylamine + Glycine <=> ADP + Orthophosphate + 5'-Phosphoribosylglycinamide (R04144, EC 6.3.4.13). Catalysed by phosphoribosylamine---glycine ligase: purD (DK51_1021).
- 5'-Phosphoribosylglycinamide <=> 5'-Phosphoribosyl-N-formylglycinamide. 10-Formyltetrahydrofolate + 5'-Phosphoribosylglycinamide <=> Tetrahydrofolate + 5'-Phosphoribosyl-N-formylglycinamide (R04325, EC 2.1.2.2). Catalysed by phosphoribosylglycinamide formyltransferase 1: purN (DK51_742).
- 5'-Phosphoribosyl-N-formylglycinamide <=> 2-(Formamido)-N1-(5'-phosphoribosyl)acetamidine. ATP + 5'-Phosphoribosyl-N-formylglycinamide + L-Glutamine + H2O <=> ADP + Orthophosphate + 2-(Formamido)-N1-(5'-phosphoribosyl)acetamidine + L-Glutamate (R04463, EC 6.3.5.3). Catalysed by phosphoribosylformylglycinamidine synthase subunit PurS: purS (DK51_619); phosphoribosylformylglycinamidine synthase subunit PurQ / glutaminase: purQ; phosphoribosylformylglycinamidine synthase subunit PurL: purL (DK51_623).
- 2-(Formamido)-N1-(5'-phosphoribosyl)acetamidine <=> Aminoimidazole ribotide. ATP + 2-(Formamido)-N1-(5'-phosphoribosyl)acetamidine <=> ADP + Orthophosphate + Aminoimidazole ribotide (R04208, EC 6.3.3.1). Catalysed by phosphoribosylformylglycinamidine cyclo-ligase: purM (DK51_741).
- Aminoimidazole ribotide <=> 5-Carboxyamino-1-(5-phospho-D-ribosyl)imidazole. ATP + Aminoimidazole ribotide + HCO3- <=> ADP + Orthophosphate + 5-Carboxyamino-1-(5-phospho-D-ribosyl)imidazole (R07404, EC 6.3.4.18). Catalysed by 5-(carboxyamino)imidazole ribonucleotide synthase: purK (DK51_1853).
- 5-Carboxyamino-1-(5-phospho-D-ribosyl)imidazole <=> 1-(5-Phospho-D-ribosyl)-5-amino-4-imidazolecarboxylate (R07405, EC 5.4.99.18). Catalysed by 5-(carboxyamino)imidazole ribonucleotide mutase: purE (DK51_1854).
- 1-(5-Phospho-D-ribosyl)-5-amino-4-imidazolecarboxylate <=> 1-(5'-Phosphoribosyl)-5-amino-4-(N-succinocarboxamide)-imidazole. ATP + 1-(5-Phospho-D-ribosyl)-5-amino-4-imidazolecarboxylate + L-Aspartate <=> ADP + Orthophosphate + 1-(5'-Phosphoribosyl)-5-amino-4-(N-succinocarboxamide)-imidazole (R04591, EC 6.3.2.6). Catalysed by phosphoribosylaminoimidazole-succinocarboxamide synthase: purC (DK51_618).
- 1-(5'-Phosphoribosyl)-5-amino-4-(N-succinocarboxamide)-imidazole <=> 1-(5'-Phosphoribosyl)-5-amino-4-imidazolecarboxamide. 1-(5'-Phosphoribosyl)-5-amino-4-(N-succinocarboxamide)-imidazole <=> Fumarate + 1-(5'-Phosphoribosyl)-5-amino-4-imidazolecarboxamide (R04559, EC 4.3.2.2). Catalysed by adenylosuccinate lyase: purB (DK51_613).
- 1-(5'-Phosphoribosyl)-5-amino-4-imidazolecarboxamide <=> 1-(5'-Phosphoribosyl)-5-formamido-4-imidazolecarboxamide. 10-Formyltetrahydrofolate + 1-(5'-Phosphoribosyl)-5-amino-4-imidazolecarboxamide <=> Tetrahydrofolate + 1-(5'-Phosphoribosyl)-5-formamido-4-imidazolecarboxamide (R04560, EC 2.1.2.3). Catalysed by phosphoribosylaminoimidazolecarboxamide formyltransferase / IMP cyclohydrolase: purH.
- (2S,3S)-3-Hydroxy-2-methylbutanoyl-CoA <=> 2-Methylacetoacetyl-CoA. (2S,3S)-3-Hydroxy-2-methylbutanoyl-CoA + NAD+ <=> 2-Methylacetoacetyl-CoA + NADH + H+ (R04203, EC 1.1.1.35). Catalysed by 3-hydroxyacyl-CoA dehydrogenase / enoyl-CoA hydratase / 3-hydroxybutyryl-CoA epimerase: DK51_3016.
- (2S,3S)-3-Hydroxy-2-methylbutanoyl-CoA <=> 2-Methylbut-2-enoyl-CoA. (2S,3S)-3-Hydroxy-2-methylbutanoyl-CoA <=> 2-Methylbut-2-enoyl-CoA + H2O (R04204, EC 4.2.1.17). Catalysed by enoyl-CoA hydratase: DK51_1444, DK51_2410, DK51_2723; 3-hydroxyacyl-CoA dehydrogenase / enoyl-CoA hydratase / 3-hydroxybutyryl-CoA epimerase: DK51_3016.
- 2-Octaprenyl-6-methoxy-1,4-benzoquinone <=> 2-Octaprenyl-3-methyl-6-methoxy-1,4-benzoquinone. 2-Octaprenyl-6-methoxy-1,4-benzoquinone + S-Adenosyl-L-methionine <=> 2-Octaprenyl-3-methyl-6-methoxy-1,4-benzoquinone + S-Adenosyl-L-homocysteine (R04990). Catalysed by demethylmenaquinone methyltransferase / 2-methoxy-6-polyprenyl-1,4-benzoquinol methylase: DK51_2757.
- 2-Octaprenyl-3-methyl-5-hydroxy-6-methoxy-1,4-benzoquinone <=> Ubiquinone-8. 2-Octaprenyl-3-methyl-5-hydroxy-6-methoxy-1,4-benzoquinone + S-Adenosyl-L-methionine <=> Ubiquinone-8 + S-Adenosyl-L-homocysteine (R05614, EC 2.1.1.64). Catalysed by 2-polyprenyl-6-hydroxyphenyl methylase / 3-demethylubiquinone-9 3-methyltransferase: ubiG.
- UDP-glucose <=> D-Glucose 1-phosphate. UTP + D-Glucose 1-phosphate <=> Diphosphate + UDP-glucose (R00289, EC 2.7.7.9). Catalysed by UTP--glucose-1-phosphate uridylyltransferase: galU (DK51_2547).
- D-Fructose <=> D-Fructose 6-phosphate. ATP + D-Fructose <=> ADP + D-Fructose 6-phosphate (R00760, EC 2.7.1.4). Catalysed by fructokinase: DK51_1335.
- (S)-3-Methyl-2-oxopentanoic acid + Enzyme N6-(lipoyl)lysine <=> [Dihydrolipoyllysine-residue (2-methylpropanoyl)transferase] S-(2-methylbutanoyl)dihydrolipoyllysine + CO2 (R04225, EC 1.2.4.4). Catalysed by 2-oxoisovalerate dehydrogenase E1 component subunit alpha: bkdA1 (DK51_2168); 2-oxoisovalerate dehydrogenase E1 component subunit beta: bkdA2 (DK51_2167); 2-oxoisovalerate dehydrogenase E1 component: DK51_2581, DK51_2721.
- Prephytoene diphosphate <=> all-trans-Phytoene + Diphosphate (R07270, EC 2.5.1.32). Catalysed by 15-cis-phytoene synthase: DK51_571.
- Enzyme N6-(dihydrolipoyl)lysine + NAD+ <=> Enzyme N6-(lipoyl)lysine + NADH + H+ (R07618, EC 1.8.1.4). Catalysed by dihydrolipoyl dehydrogenase: lpdA.

[Other genes on the map]
- hss (DK51_2540): homospermidine synthase [K00808; EC 2.5.1.44]
- ppdK (DK51_940): pyruvate, phosphate dikinase [K01006; EC 2.7.9.1]
- plsX (DK51_681): fatty acid/phospholipid synthesis protein PlsX [K03621; EC 2.3.1.274]
- DK51_2347: 2-(all-trans-polyprenyl)phenol 6-hydroxylase (prephenate) accessory factor UbiT [K24843]

Name of this pathway: Biosynthesis of secondary metabolites - Brucella abortus BER
KEGG pathway babs01110

[Modules complete in this genome]
- Valine/isoleucine biosynthesis, pyruvate => valine / 2-oxobutanoate => isoleucine (M00019)
- Cysteine biosynthesis, serine => cysteine (M00021)
- Shikimate pathway, phosphoenolpyruvate + erythrose-4P => chorismate (M00022)
- Tryptophan biosynthesis, chorismate => tryptophan (M00023)
- Histidine biosynthesis, PRPP => histidine (M00026)
- Glyoxylate cycle (M00012)
- Threonine biosynthesis, aspartate => homoserine => threonine (M00018)
- Leucine biosynthesis, 2-oxoisovalerate => 2-oxoisocaproate (M00432)

[Related pathways]
- Glycolysis / Gluconeogenesis; Citrate cycle (TCA cycle); Pentose phosphate pathway; Ascorbate and aldarate metabolism; Ubiquinone and other terpenoid-quinone biosynthesis; Arginine biosynthesis; Purine metabolism; Alanine, aspartate and glutamate metabolism; Glycine, serine and threonine metabolism; Monobactam biosynthesis; Cysteine and methionine metabolism; Valine, leucine and isoleucine degradation; Valine, leucine and isoleucine biosynthesis; Lysine biosynthesis; Carbapenem biosynthesis; Histidine metabolism; Tryptophan metabolism; Phenylalanine, tyrosine and tryptophan biosynthesis; Novobiocin biosynthesis; Phosphonate and phosphinate metabolism; Cyanoamino acid metabolism; Starch and sucrose metabolism; Streptomycin biosynthesis; Glycerophospholipid metabolism; Glyoxylate and dicarboxylate metabolism; Butanoate metabolism; Riboflavin metabolism; Pantothenate and CoA biosynthesis; Porphyrin metabolism; Terpenoid backbone biosynthesis; Carotenoid biosynthesis; Biosynthesis of various plant secondary metabolites; Biosynthesis of siderophore group nonribosomal peptides
